Path2Models BMID000000142358: Nitrogen metabolism
Organism: Desulfocapsa sulfexigens (strain DSM 10523 / SB164P1)
14 reactions and 18 genes.
The model assigns no subsystems; reactions are grouped by the KEGG pathway of their KEGG reaction, so a group may be only a fragment of its pathway. Arrows are two-way because the pipeline did not curate directions.

1. L-Glutamate:ammonia ligase (ADP-forming) (MNXR32767_i), EC 6.3.1.2
   H(+) + L-glutamine zwitterion + ADP + phosphate <=> NH4(+) + ATP + L-glutamate  (intracellular)
   Genes: UWK_01774

2. L-Glutamate:NADP+ oxidoreductase (transaminating) (MNXR31609_i), EC 1.4.1.13
   H(+) + 2-oxoglutarate + L-glutamine zwitterion + NADPH <=> NADP(+) + 2 L-glutamate  (intracellular)
   Genes: UWK_00032 or UWK_00204 or UWK_00205 or UWK_01709 or UWK_02177 or UWK_02201 or UWK_01351 or UWK_01777 or UWK_01801

3. L-glutamate:NAD+ oxidoreductase (transaminating) (MNXR31608_i), EC 1.4.1.14
   H(+) + NADH(2-) + 2-oxoglutarate + L-glutamine zwitterion <=> NAD(+) + 2 L-glutamate  (intracellular)
   Genes: UWK_00032 or UWK_00204 or UWK_00205 or UWK_01709 or UWK_02177 or UWK_02201 or UWK_01351 or UWK_01777 or UWK_01801

4. L-Glutamate:NADP+ oxidoreductase (deaminating) (MNXR33333_i), EC 1.4.1.13, 1.4.1.2, 1.4.1.3, 1.4.1.4
   H2O + NADP(+) + L-glutamate <=> H(+) + NH4(+) + 2-oxoglutarate + NADPH  (intracellular)
   Genes: UWK_02177 or UWK_00032 or UWK_00204 or UWK_00205 or UWK_01709 or UWK_02201

5. L-glutamate:NAD+ oxidoreductase (deaminating) (MNXR32818_i), EC 1.4.1.2, 1.4.1.3, 1.4.1.4
   H2O + NAD(+) + L-glutamate <=> H(+) + NADH(2-) + NH4(+) + 2-oxoglutarate  (intracellular)
   Genes: UWK_02177 or UWK_00032 or UWK_00204 or UWK_00205 or UWK_01709 or UWK_02201

6. nitrite:NAD+ oxidoreductase (MNXR10236_i), EC 1.17.3.2, 1.7.1.1, 1.7.1.2
   H(+) + NADH(2-) + nitrate <=> nitrite + H2O + NAD(+)  (intracellular)
   Genes: UWK_02296 or UWK_03288

7. nitrite:acceptor oxidoreductase (MNXR56726_i), EC 1.7.99.4
   nitrite + H2O + an oxidized electron acceptor <=> nitrate + AH2  (intracellular)
   Genes: UWK_02296 or UWK_03288

8. nitrite:ferredoxin oxidoreductase (MNXR7602_i), EC 1.7.7.2
   nitrite + 2 oxidized ferredoxin + H2O <=> 2 reduced ferredoxin + nitrate  (intracellular)
   Genes: UWK_02296 or UWK_03288

9. reduced ferredoxin:dinitrogen oxidoreductase (ATP-hydrolysing) (MNXR56267_i), EC 1.18.6.1
   8 H(+) + 8 reduced ferredoxin + 16 H2O + 16 ATP + dinitrogen <=> 2 NH4(+) + 8 oxidized ferredoxin + 16 ADP + 16 phosphate + H2  (intracellular)
   Genes: UWK_00333 or UWK_00336 or UWK_00337

10. Reduced flavodoxin:dinitrogen oxidoreductase (ATP-hydrolysing) (MNXR59798_i), EC 1.19.6.1
   H2O + ATP + 6 a reduced flavodoxin + dinitrogen <=> 2 NH4(+) + 6 an oxidized flavodoxin + ADP + phosphate  (intracellular)
   Genes: UWK_00333 or UWK_00336 or UWK_00337

11. Carbon-dioxide:ammonia ligase (ADP-forming,carbamate-phosphorylating) (MNXR6370_i), EC 6.3.4.16
   3 H(+) + carbamoyl phosphate(2-) + 2 ADP + phosphate <=> CO(2) + NH4(+) + H2O + 2 ATP  (intracellular)
   Genes: UWK_01307

12. carbonate hydro-lyase (carbon-dioxide-forming) (MNXR2856_i), EC 1.6.5.4, 4.2.1.1
   H(+) + bicarbonate <=> CO(2) + H2O  (intracellular)
   Genes: UWK_00846 or UWK_01435

13. nitrite:NADP+ oxidoreductase (MNXR6576_i), EC 1.7.1.1, 1.7.1.2, 1.7.1.3
   H(+) + nitrate + NADPH <=> nitrite + H2O + NADP(+)  (intracellular)
   Genes: UWK_02296 or UWK_03288

14. ATP:carbamate phosphotransferase (MNXR5992_i), EC 2.7.2.2, 6.3.4.16
   ATP + carbamate <=> carbamoyl phosphate(2-) + ADP  (intracellular)
   Genes: UWK_01307